Methionine and cysteine metabolism in Methanosphaera stadtmanae DSM 3091
Subsystem of AGORA 1.03 Methanosphaera stadtmanae DSM 3091, a genome-scale metabolic model of Methanosphaera stadtmanae DSM 3091. It holds 14 reactions and 8 genes.

- 5 Methyltetrahydropteroyltri L glutamate + S-Adenosyl-L-homocysteine + H+ <=> S-Adenosyl-L-methionine + Tetrahydropteroyltri L glutamate in the cytosol. Methyltransferase, encoded by g.948.peg.743.
- S-Adenosyl-L-homocysteine + H2O <=> Adenosine + L-homocysteine in the cytosol. Adenosylhomocysteinase, encoded by g.948.peg.500.
- O-Acetyl-L-homoserine + Reduced thioredoxin + thiosulfate(2-) <=> acetate + H+ + L-homocysteine + Sulfite + Oxidized thioredoxin in the cytosol. O-Acetyl-L-homoserine acetate-lyase, encoded by g.948.peg.1493.
- O-Acetyl-L-serine + Reduced thioredoxin + thiosulfate(2-) <=> acetate + L-cysteine + H+ + Sulfite + Oxidized thioredoxin in the cytosol. cysteine synthase (Thiosulfate), encoded by g.948.peg.231.
- L-homocysteine + L-serine => L-cystathionine + H2O in the cytosol. Cystathionine Beta-Synthase (EC 4.2.1.22), no gene assigned.
- L-cystathionine + H2O => 2-Oxobutanoate + L-cysteine + Ammonium in the cytosol. Cystathionine G-Lyase (EC 4.4.1.1), no gene assigned.
- 5-Methyltetrahydrofolate + L-homocysteine <=> H+ + L-methionine + 5,6,7,8-Tetrahydrofolate in the cytosol. 5-MethyltetrahydrofolateL-homocysteine S-methyltransferase, no gene assigned.
- ATP + H2O + L-methionine => S-Adenosyl-L-methionine + phosphate + Diphosphate in the cytosol. Methionine Adenosyltransferase (EC 2.5.1.6), encoded by g.948.peg.508.
- 5 Methyltetrahydropteroyltri L glutamate + L-homocysteine => L-methionine + Tetrahydropteroyltri L glutamate in the cytosol. 5 methyltetrahydropteroyltriglutamate homocysteine S methyltransferase, encoded by g.948.peg.743.
- Acetyl-CoA + L-homoserine <=> O-Acetyl-L-homoserine + CoA in the cytosol. homoserine O-trans-acetylase (EC 2.3.1.31), encoded by g.948.peg.1055 or g.948.peg.149.
- O-Acetyl-L-homoserine + Hydrogen sulfide => acetate + H+ + L-homocysteine in the cytosol. O-acetylhomoserine (thiol)-lyase (EC 2.5.1.49), encoded by g.948.peg.1493.
- Acetyl-CoA + L-serine => O-Acetyl-L-serine + CoA in the cytosol. Serine acetyltransferase (EC 2.3.1.30), encoded by g.948.peg.615.
- O-Acetyl-L-serine + Hydrogen sulfide => acetate + L-cysteine + H+ in the cytosol. cysteine synthase (EC 2.5.1.47, 2.5.1.65), encoded by g.948.peg.231.
- Hydrogen sulfide + O-Succinyl-L-homoserine => H+ + L-homocysteine + Succinate in the cytosol. O-succinylhomoserine lyase (H2S), irreversible (EC 2.5.1.-, 2.5.1.48), encoded by g.948.peg.1493.

Genes: g.948.peg.743, g.948.peg.500, g.948.peg.1493, g.948.peg.231, g.948.peg.1055, g.948.peg.149, g.948.peg.508, g.948.peg.615